A KEGG organism pathway
Organism: Acinetobacter sp. 2019-01-05 (Prokaryotes > Bacteria > other Gammaproteobacteria > Acinetobacter)
Derived from the reference map by orthology, which does not show that the pathway is active here.
Only part of this genome's gene assignments is listed here.

Reaction sequence 1 (genes listed for only part of it):
Step 1: D-Fructose 6-phosphate => D-Glucosamine 6-phosphate. L-Glutamine + D-Fructose 6-phosphate <=> L-Glutamate + D-Glucosamine 6-phosphate (R00768, EC 2.6.1.16). Catalysed by glutamine---fructose-6-phosphate transaminase (isomerizing): glmS (SC192_00465).
Step 2: D-Glucosamine 6-phosphate => alpha-D-Glucosamine 1-phosphate. Reaction R02060.
Step 3: alpha-D-Glucosamine 1-phosphate => N-Acetyl-alpha-D-glucosamine 1-phosphate. Acetyl-CoA + alpha-D-Glucosamine 1-phosphate <=> CoA + N-Acetyl-alpha-D-glucosamine 1-phosphate (R05332, EC 2.3.1.157). Catalysed by bifunctional UDP-N-acetylglucosamine pyrophosphorylase / glucosamine-1-phosphate N-acetyltransferase: glmU (SC192_00470).
Step 4: N-Acetyl-alpha-D-glucosamine 1-phosphate => UDP-N-acetyl-alpha-D-glucosamine. UTP + N-Acetyl-alpha-D-glucosamine 1-phosphate <=> Diphosphate + UDP-N-acetyl-alpha-D-glucosamine (R00416, EC 2.7.7.23). Catalysed by bifunctional UDP-N-acetylglucosamine pyrophosphorylase / glucosamine-1-phosphate N-acetyltransferase: glmU.
Step 5: UDP-N-acetyl-alpha-D-glucosamine => UDP-N-acetyl-3-(1-carboxyvinyl)-D-glucosamine. Phosphoenolpyruvate + UDP-N-acetyl-alpha-D-glucosamine <=> UDP-N-acetyl-3-(1-carboxyvinyl)-D-glucosamine + Orthophosphate (R00660, EC 2.5.1.7). Catalysed by UDP-N-acetylglucosamine 1-carboxyvinyltransferase: murA (SC192_15190).
Step 6: UDP-N-acetyl-3-(1-carboxyvinyl)-D-glucosamine => UDP-N-acetylmuramate. Reaction R03191 or R03192.

Reaction sequence 2 (genes listed for only part of it):
Step 1: D-Ribulose 5-phosphate => D-Arabinose 5-phosphate. Reaction R01530.
Step 2: D-Arabinose 5-phosphate => 3-Deoxy-D-manno-octulosonate 8-phosphate. 3-Deoxy-D-manno-octulosonate 8-phosphate + Orthophosphate <=> Phosphoenolpyruvate + D-Arabinose 5-phosphate + H2O (R03254, EC 2.5.1.55). Catalysed by 2-dehydro-3-deoxyphosphooctonate aldolase (KDO 8-P synthase): kdsA (SC192_10540).
Step 3: 3-Deoxy-D-manno-octulosonate 8-phosphate => 3-Deoxy-D-manno-octulosonate. Reaction R03350.
Step 4: 3-Deoxy-D-manno-octulosonate => CMP-3-deoxy-D-manno-octulosonate. CTP + 3-Deoxy-D-manno-octulosonate <=> Diphosphate + CMP-3-deoxy-D-manno-octulosonate (R03351, EC 2.7.7.38). Catalysed by 3-deoxy-manno-octulosonate cytidylyltransferase (CMP-KDO synthetase): kdsB (SC192_08435).

Further reactions:
dTDP-glucose => dTDP-4-oxo-6-deoxy-D-glucose. dTDP-glucose <=> dTDP-4-oxo-6-deoxy-D-glucose + H2O (R06513, EC 4.2.1.46). Catalysed by dTDP-glucose 4,6-dehydratase: rfbB (SC192_18125).
D-Glucose 1-phosphate => UDP-glucose. UTP + D-Glucose 1-phosphate <=> Diphosphate + UDP-glucose (R00289, EC 2.7.7.9). Catalysed by UTP--glucose-1-phosphate uridylyltransferase: galU (SC192_18070).
UDP-N-acetyl-alpha-D-glucosamine <=> UDP-N-acetyl-D-mannosamine (R00420, EC 5.1.3.14). Catalysed by UDP-N-acetylglucosamine 2-epimerase (non-hydrolysing): wecB (SC192_05050).
UDP-glucose <=> UDP-alpha-D-galactose (R00291, EC 5.1.3.2). Catalysed by UDP-glucose 4-epimerase: galE (SC192_11040), galE (SC192_18055).
alpha-D-Glucose 6-phosphate <=> D-Fructose 6-phosphate (R13199, EC 5.3.1.9). Catalysed by glucose-6-phosphate isomerase: pgi (SC192_18060).

This pathway is Biosynthesis of nucleotide sugars - Acinetobacter sp. 2019-01-05.
KEGG pathway aczq01250
Class: Pathway map

Modules complete in this genome:
CMP-KDO biosynthesis, ribulose-5P => CMP-KDO (M00063)
UDP-GlcNAc biosynthesis, prokaryotes, Fru-6P => UDP-GlcNAc (M00909)
UDP-MurNAc biosynthesis, Fru-6P => UDP-MurNAc (M00995)
